L-dopa degradation in Nostoc punctiforme
Subsystem of Nostoc-punctiforme (paromita98/RECONSTRUCTION-OF-GENOME-SCALE-METABOLIC-MODEL), a genome-scale metabolic model of Nostoc punctiforme. It holds 9 reactions.

- Catechol + S-Adenosyl-L-methionine ⇌ H+ + S-Adenosyl-homocysteine + Guaiacol in the cytosol. S-Adenosyl-L-methionine:catechol O-methyltransferase (EC 2.1.1.6), no gene assigned.
- S-Adenosyl-L-methionine + Arterenol ⇌ H+ + S-Adenosyl-homocysteine + L-Normetanephrine in the cytosol. S-Adenosyl-L-methionine:catechol O-methyltransferase (EC 2.1.1.6), no gene assigned.
- S-Adenosyl-L-methionine + L-Adrenaline ⇌ H+ + S-Adenosyl-homocysteine + L-Metanephrine in the cytosol. S-Adenosyl-L-methionine:catechol O-methyltransferase (EC 2.1.1.6), no gene assigned.
- S-Adenosyl-L-methionine + Homoprotocatechuate ⇌ H+ + S-Adenosyl-homocysteine + Homovanillate in the cytosol. S-Adenosyl-L-methionine:catechol O-methyltransferase (EC 2.1.1.6), no gene assigned.
- S-Adenosyl-L-methionine + Dopamine ⇌ H+ + S-Adenosyl-homocysteine + 3-Methoxytyramine in the cytosol. S-Adenosyl-L-methionine:catechol O-methyltransferase (EC 2.1.1.6), no gene assigned.
- S-Adenosyl-L-methionine + 2-Hydroxyestrone ⇌ H+ + S-Adenosyl-homocysteine + 2-Methoxyestrone in the cytosol. S-adenosyl-L-methionine:2-Hydroxyestrone O-methyltransferase (EC 2.1.1.6), no gene assigned.
- S-Adenosyl-L-methionine + 2-OH-Estradiol ⇌ H+ + S-Adenosyl-homocysteine + 2-Methoxyestradiol-17beta in the cytosol. rxn03260 (EC 2.1.1.6), no gene assigned.
- S-Adenosyl-L-methionine + 3,4-Dihydroxyphenylethyleneglycol ⇌ H+ + S-Adenosyl-homocysteine + 3-Methoxy-4-hydroxyphenylethyleneglycol in the cytosol. S-Adenosyl-L-methionine:catechol O-methyltransferase (EC 2.1.1.6), no gene assigned.
- S-Adenosyl-L-methionine + Dihydroxymandelic acid ⇌ H+ + S-Adenosyl-homocysteine + Vanillylmandelic acid in the cytosol. S-Adenosyl-L-methionine:catechol O-methyltransferase (EC 2.1.1.6), no gene assigned.